AGORA2 Streptococcus pneumoniae SP3 BS71: Drug metabolism
Organism: Streptococcus pneumoniae SP3 BS71
5 reactions and 3 genes.

1. Chloramphenicol Microbiota nitroreduction
   Chloramphenicol + H+ + NADPH ⇌ H2O + NADP+ + Nitrosochloramphenicol  (cytosol)
   Genes: 406556.6.483.peg

2. Clonazepam Microbiota nitroreduction
   Clonazepam + 3 H+ + 3 NADPH ⇌ 7-Aminoclonazepam + 2 H2O + 3 NADP+  (cytosol)
   Genes: 406556.6.483.peg

3. Cytidine Deaminase (Gemcitabine)
   Gemcitabine + H2O + H+ → 2,2-Difluorodeoxyuridine + Ammonium  (cytosol)
   Genes: 406556.6.2193.peg

4. B-Galactosidase (Lactulose), Extracellular
   H2O + Lactulose → D-Fructose + D-Galactose  (extracellular space)
   Genes: 406556.6.1579_8.peg

5. Nitrazepam Microbiota nitroreduction
   3 H+ + 3 NADPH + Nitrazepam, Benzalin, Neozepam ⇌ 7-Amino Nitrozepam + 2 H2O + 3 NADP+  (cytosol)
   Genes: 406556.6.483.peg

Genes: 406556.6.483.peg, 406556.6.2193.peg, 406556.6.1579_8.peg